A KEGG organism pathway
Organism: Agrobacterium tumefaciens S33 (Prokaryotes > Bacteria > Alphaproteobacteria > Agrobacterium)
Derived from the reference map by orthology, which does not show that the pathway is active here.

Reaction sequence 1 (genes listed for only part of it):
1) Sulfate => Adenylyl sulfate. ATP + Sulfate <=> Diphosphate + Adenylyl sulfate (R00529, EC 2.7.7.4). Catalysed by sulfate adenylyltransferase subunit 1: AWN88_23705; sulfate adenylyltransferase subunit 2: AWN88_23710.
2) Adenylyl sulfate => 3'-Phosphoadenylyl sulfate. Reaction R00509. No gene is listed for this step.
3) 3'-Phosphoadenylyl sulfate => Sulfite. Thioredoxin + 3'-Phosphoadenylyl sulfate <=> Thioredoxin disulfide + Sulfite + Adenosine 3',5'-bisphosphate (R02021, EC 1.8.4.8). Catalysed by phosphoadenosine phosphosulfate reductase: AWN88_23715.
4) Sulfite => Hydrogen sulfide. Hydrogen sulfide + 3 NADP+ + 3 H2O <=> Sulfite + 3 NADPH + 3 H+ (R00858, EC 1.8.1.2). Catalysed by sulfite reductase (NADPH) flavoprotein alpha-component: AWN88_20335; sulfite reductase (NADPH) hemoprotein beta-component: AWN88_12735.

Further reactions:
  Hydrogen sulfide => L-Cysteine. O-Acetyl-L-serine + Hydrogen sulfide <=> L-Cysteine + Acetate (R00897, EC 2.5.1.47). Catalysed by cysteine synthase: AWN88_09660, AWN88_11445, AWN88_21110.

Name of this pathway: Sulfur cycle - Agrobacterium tumefaciens S33
KEGG pathway ata01320
Class: Pathway map

Modules complete in this genome:
  Cysteine biosynthesis, serine => cysteine (M00021)
